One subsystem of AGORA2 Helicobacter pylori HP250BFiV, a genome-scale metabolic model of Helicobacter pylori HP250BFiV, version 2.01: 213 reactions.
Reactions are grouped by the subsystem they have in other AGORA2 strains.

1. 7-Aminoclonazepam diffusion extracellular to periplasm
   7-Aminoclonazepam [extracellular] <-> 7-Aminoclonazepam [periplasm]

2. 7-Aminoclonazepam transport, reversible, hypothetical reaction, periplasmatic
   7-Aminoclonazepam [periplasm] <-> 7-Aminoclonazepam [cytoplasm]

3. acetoacetate diffusion extracellular to periplasm
   Acetoacetate [extracellular] <-> Acetoacetate [periplasm]

4. Acetoacetate Transport via Proton Symport, periplasmatic
   Acetoacetate [periplasm] + H+ [periplasm] <-> Acetoacetate [cytoplasm] + H+ [cytoplasm]

5. acetate diffusion extracellular to periplasm
   Acetate [extracellular] <-> Acetate [periplasm]

6. acetate transporter, periplasmatic
   Acetate [periplasm] <-> Acetate [cytoplasm]

7. Adenosylcobalamin diffusion extracellular to periplasm
   Adenosylcobalamin [extracellular] <-> Adenosylcobalamin [periplasm]

8. Adenosylcobalamin transport via ABC system, periplasmatic
   Adenosylcobalamin [periplasm] + ATP [cytoplasm] + H2O [cytoplasm] -> Adenosylcobalamin [cytoplasm] + ADP [cytoplasm] + H+ [cytoplasm] + phosphate [cytoplasm]

9. 2-Oxoglutarate diffusion extracellular to periplasm
   2-Oxoglutarate [extracellular] <-> 2-Oxoglutarate [periplasm]

10. 2-oxoglutarate reversible transport via symport, periplasmatic
   2-Oxoglutarate [periplasm] + H+ [periplasm] <-> 2-Oxoglutarate [cytoplasm] + H+ [cytoplasm]

11. L-alanyl-L-aspartate diffusion extracellular to periplasm
   L-alanyl-L-aspartate [extracellular] <-> L-alanyl-L-aspartate [periplasm]

12. L-alanyl-L-aspartate transport via ABC system, periplasmatic
   L-alanyl-L-aspartate [periplasm] + ATP [cytoplasm] + H2O [cytoplasm] -> ADP [cytoplasm] + L-alanyl-L-aspartate [cytoplasm] + H+ [cytoplasm] + phosphate [cytoplasm]

13. L-alanyl-L-glutamine diffusion extracellular to periplasm
   L-alanyl-L-glutamine [extracellular] <-> L-alanyl-L-glutamine [periplasm]

14. L-alanyl-L-glutamine transport via ABC system, periplasmatic
   L-alanyl-L-glutamine [periplasm] + ATP [cytoplasm] + H2O [cytoplasm] -> ADP [cytoplasm] + L-alanyl-L-glutamine [cytoplasm] + H+ [cytoplasm] + phosphate [cytoplasm]

15. L-alanyl-L-glutamate diffusion extracellular to periplasm
   L-alanyl-L-glutamate [extracellular] <-> L-alanyl-L-glutamate [periplasm]

16. L-alanyl-L-glutamate transport via ABC system, periplasmatic
   L-alanyl-L-glutamate [periplasm] + ATP [cytoplasm] + H2O [cytoplasm] -> ADP [cytoplasm] + L-alanyl-L-glutamate [cytoplasm] + H+ [cytoplasm] + phosphate [cytoplasm]

17. L-alanylglycine diffusion extracellular to periplasm
   L-alanylglycine [extracellular] <-> L-alanylglycine [periplasm]

18. L-alanylglycine transport via ABC system, periplasmatic
   L-alanylglycine [periplasm] + ATP [cytoplasm] + H2O [cytoplasm] -> ADP [cytoplasm] + L-alanylglycine [cytoplasm] + H+ [cytoplasm] + phosphate [cytoplasm]

19. L-alanyl-L-histidine diffusion extracellular to periplasm
   L-alanyl-L-histidine [extracellular] <-> L-alanyl-L-histidine [periplasm]

20. L-alanyl-L-histidine transport via ABC system, periplasmatic
   L-alanyl-L-histidine [periplasm] + ATP [cytoplasm] + H2O [cytoplasm] -> ADP [cytoplasm] + L-alanyl-L-histidine [cytoplasm] + H+ [cytoplasm] + phosphate [cytoplasm]

21. L-alanyl-L-leucine diffusion extracellular to periplasm
   L-alanyl-L-leucine [extracellular] <-> L-alanyl-L-leucine [periplasm]

22. L-alanyl-L-leucine transport via ABC system, periplasmatic
   L-alanyl-L-leucine [periplasm] + ATP [cytoplasm] + H2O [cytoplasm] -> ADP [cytoplasm] + L-alanyl-L-leucine [cytoplasm] + H+ [cytoplasm] + phosphate [cytoplasm]

23. L-alanyl-L-threonine diffusion extracellular to periplasm
   L-alanyl-L-threonine [extracellular] <-> L-alanyl-L-threonine [periplasm]

24. L-alanyl-L-threonine transport via ABC system, periplasmatic
   L-alanyl-L-threonine [periplasm] + ATP [cytoplasm] + H2O [cytoplasm] -> ADP [cytoplasm] + L-alanyl-L-threonine [cytoplasm] + H+ [cytoplasm] + phosphate [cytoplasm]

25. L-alanine diffusion extracellular to periplasm
   L-alanine [extracellular] <-> L-alanine [periplasm]

26. L-Alanine Reversible Transport via Proton Symport, periplasmatic
   L-alanine [periplasm] + H+ [periplasm] <-> L-alanine [cytoplasm] + H+ [cytoplasm]

27. 7-Amino Nitrozepam diffusion extracellular to periplasm
   7-Amino Nitrozepam [extracellular] <-> 7-Amino Nitrozepam [periplasm]

28. 7-Amino Nitrozepam transport, reversible, hypothetical reaction, periplasmatic
   7-Amino Nitrozepam [periplasm] <-> 7-Amino Nitrozepam [cytoplasm]

29. L-arginine diffusion extracellular to periplasm
   L-arginine [extracellular] <-> L-arginine [periplasm]

30. L arginine transport in via proton symport, periplasmatic
   L-arginine [periplasm] + H+ [periplasm] -> L-arginine [cytoplasm] + H+ [cytoplasm]

31. L-asparagine diffusion extracellular to periplasm
   L-asparagine [extracellular] <-> L-asparagine [periplasm]

32. L-asparagine reversible transport via proton symport, periplasmatic
   L-asparagine [periplasm] + H+ [periplasm] <-> L-asparagine [cytoplasm] + H+ [cytoplasm]

33. L-aspartate diffusion extracellular to periplasm
   L-aspartate [extracellular] <-> L-aspartate [periplasm]

34. L-aspartate reversible transport via proton symport, periplasmatic
   L-aspartate [periplasm] + H+ [periplasm] <-> L-aspartate [cytoplasm] + H+ [cytoplasm]

35. Biotin diffusion extracellular to periplasm
   Biotin [extracellular] <-> Biotin [periplasm]

36. butyrate diffusion extracellular to periplasm
   Butyrate [extracellular] <-> Butyrate [periplasm]

37. Butyrate Transport via Proton Symport, Reversible, periplasmatic
   Butyrate [periplasm] + H+ [periplasm] <-> Butyrate [cytoplasm] + H+ [cytoplasm]

38. Benzamide transport via proton symport, periplasm
   Benzamide [periplasm] + H+ [periplasm] <-> Benzamide [cytoplasm] + H+ [cytoplasm]

39. beta-glucuronidase reaction product export Benzoate, periplasmatic
   benzoate [cytoplasm] -> benzoate [periplasm]

40. benzoate diffusion extracellular to periplasm
   benzoate [extracellular] <-> benzoate [periplasm]

41. chenodeoxycholate diffusion extracellular to periplasm
   chenodeoxycholate [extracellular] <-> chenodeoxycholate [periplasm]

42. calcium(2+) diffusion extracellular to periplasm, EC 3.6.3.8
   calcium(2+) [extracellular] <-> calcium(2+) [periplasm]

43. Calcium transport via proton antiport, irreversible, periplasmatic
   calcium(2+) [periplasm] + H+ [cytoplasm] -> calcium(2+) [cytoplasm] + H+ [periplasm]

44. L-cysteinylglycine diffusion extracellular to periplasm
   L-cysteinylglycine [extracellular] <-> L-cysteinylglycine [periplasm]

45. L-cysteinylglycine transport via ABC system, periplasmatic
   ATP [cytoplasm] + L-cysteinylglycine [periplasm] + H2O [cytoplasm] -> ADP [cytoplasm] + L-cysteinylglycine [cytoplasm] + H+ [cytoplasm] + phosphate [cytoplasm]

46. Chloramphenicol diffusion extracellular to periplasm
   Chloramphenicol [extracellular] <-> Chloramphenicol [periplasm]

47. Chloramphenicol transport, reversible, hypothetical reaction, periplasmatic
   Chloramphenicol [periplasm] <-> Chloramphenicol [cytoplasm]

48. Cholate diffusion extracellular to periplasm
   Cholate [extracellular] <-> Cholate [periplasm]

49. Chloride diffusion extracellular to periplasm
   Chloride [extracellular] <-> Chloride [periplasm]

50. Major Facilitator(MFS) TCDB:2.A.1.14.6, periplasmatic
   Chloride [periplasm] <-> Chloride [cytoplasm]

51. carbon dioxide diffusion extracellular to periplasm
   CO2 [extracellular] <-> CO2 [periplasm]

52. CO2 Transporter via Diffusion, periplasmatic
   CO2 [periplasm] <-> CO2 [cytoplasm]

53. Co2+ diffusion extracellular to periplasm
   Co2+ [extracellular] <-> Co2+ [periplasm]

54. cobalt transport in/out via permease (no H+), periplasmatic
   Co2+ [cytoplasm] <-> Co2+ [periplasm]

55. Cu2+ diffusion extracellular to periplasm
   Cu2+ [extracellular] <-> Cu2+ [periplasm]

56. Copper transport via ABC system, periplasmatic
   ATP [cytoplasm] + Cu2+ [periplasm] + H2O [cytoplasm] -> ADP [cytoplasm] + Cu2+ [cytoplasm] + H+ [cytoplasm] + phosphate [cytoplasm]

57. L-cysteine diffusion extracellular to periplasm
   L-cysteine [extracellular] <-> L-cysteine [periplasm]

58. L-cysteine reversible transport via proton symport, periplasmatic
   L-cysteine [periplasm] + H+ [periplasm] <-> L-cysteine [cytoplasm] + H+ [cytoplasm]

59. Clonazepam diffusion extracellular to periplasm
   Clonazepam [extracellular] <-> Clonazepam [periplasm]

60. Clonazepam transport, reversible, hypothetical reaction, periplasmatic
   Clonazepam [periplasm] <-> Clonazepam [cytoplasm]

61. deoxycholic acid diffusion extracellular to periplasm
   deoxycholic acid [extracellular] <-> deoxycholic acid [periplasm]

62. glycochenodeoxycholate diffusion extracellular to periplasm
   glycochenodeoxycholate [extracellular] <-> glycochenodeoxycholate [periplasm]

63. Fe2+ diffusion extracellular to periplasm
   Fe2+ [extracellular] <-> Fe2+ [periplasm]

64. iron (II) transport via ABC system, periplasmatic
   ATP [cytoplasm] + Fe2+ [periplasm] + H2O [cytoplasm] -> ADP [cytoplasm] + Fe2+ [cytoplasm] + H+ [cytoplasm] + phosphate [cytoplasm]

65. Fe3+ diffusion extracellular to periplasm
   Fe3+ [extracellular] <-> Fe3+ [periplasm]

66. iron (III) transport via ABC system, periplasmatic, EC 3.6.3.30
   ATP [cytoplasm] + Fe3+ [periplasm] + H2O [cytoplasm] -> ADP [cytoplasm] + Fe3+ [cytoplasm] + H+ [cytoplasm] + phosphate [cytoplasm]

67. Folate diffusion extracellular to periplasm
   Folate [extracellular] <-> Folate [periplasm]

68. FOLt, periplasmatic
   Folate [periplasm] + H+ [periplasm] <-> Folate [cytoplasm] + H+ [cytoplasm]

69. Fumarate diffusion extracellular to periplasm
   Fumarate [extracellular] <-> Fumarate [periplasm]

70. fumarate reversible transport via symport, periplasmatic
   Fumarate [periplasm] + H+ [periplasm] <-> Fumarate [cytoplasm] + H+ [cytoplasm]

71. D-Galactose diffusion extracellular to periplasm
   D-Galactose [extracellular] <-> D-Galactose [periplasm]

72. D-Galactose Transport via Proton Symport, periplasmatic
   D-Galactose [periplasm] + 2 H+ [periplasm] <-> D-Galactose [cytoplasm] + 2 H+ [cytoplasm]

73. Glycocholate diffusion extracellular to periplasm
   glycocholate [extracellular] <-> glycocholate [periplasm]

74. D-gluconate diffusion extracellular to periplasm
   D-gluconate [extracellular] <-> D-gluconate [periplasm]

75. D-gluconate transport via proton symport, reversible, periplasmatic
   D-gluconate [periplasm] + H+ [periplasm] <-> D-gluconate [cytoplasm] + H+ [cytoplasm]

76. D-glucose diffusion extracellular to periplasm
   D-glucose [extracellular] <-> D-glucose [periplasm]

77. D-glucose transport in via proton symport, periplasmatic
   D-glucose [periplasm] + H+ [periplasm] -> D-glucose [cytoplasm] + H+ [cytoplasm]

78. L-glutamine diffusion extracellular to periplasm
   L-glutamine [extracellular] <-> L-glutamine [periplasm]

79. L-glutamate diffusion extracellular to periplasm
   L-glutamate [extracellular] <-> L-glutamate [periplasm]

80. Na+/glutamate symport (reversible), periplasmatic
   L-glutamate [periplasm] + Sodium [periplasm] <-> L-glutamate [cytoplasm] + Sodium [cytoplasm]

81. Glycyl-L-asparagine diffusion extracellular to periplasm
   Glycyl-L-asparagine [extracellular] <-> Glycyl-L-asparagine [periplasm]

82. Glycyl-L-asparagine transport via ABC system, periplasmatic
   ATP [cytoplasm] + Glycyl-L-asparagine [periplasm] + H2O [cytoplasm] -> ADP [cytoplasm] + Glycyl-L-asparagine [cytoplasm] + H+ [cytoplasm] + phosphate [cytoplasm]

83. Glycyl-L-aspartate diffusion extracellular to periplasm
   Glycyl-L-aspartate [extracellular] <-> Glycyl-L-aspartate [periplasm]

84. Glycyl-L-aspartate transport via ABC system, periplasmatic
   ATP [cytoplasm] + Glycyl-L-aspartate [periplasm] + H2O [cytoplasm] -> ADP [cytoplasm] + Glycyl-L-aspartate [cytoplasm] + H+ [cytoplasm] + phosphate [cytoplasm]

85. glycine betaine diffusion extracellular to periplasm
   glycine betaine [extracellular] <-> glycine betaine [periplasm]

86. Glycine betaine transport via ABC system, periplasmatic
   ATP [cytoplasm] + glycine betaine [periplasm] + H2O [cytoplasm] -> ADP [cytoplasm] + glycine betaine [cytoplasm] + H+ [cytoplasm] + phosphate [cytoplasm]

87. Gly-Cys diffusion extracellular to periplasm
   Gly-Cys [extracellular] <-> Gly-Cys [periplasm]

88. Gly-Cys ABC transporter, periplasmatic
   ATP [cytoplasm] + Gly-Cys [periplasm] + H2O [cytoplasm] -> ADP [cytoplasm] + Gly-Cys [cytoplasm] + H+ [cytoplasm] + phosphate [cytoplasm]

89. Glycerol diffusion extracellular to periplasm
   Glycerol [extracellular] <-> Glycerol [periplasm]

90. Glycerol Transport via Channel, periplasmatic
   Glycerol [cytoplasm] <-> Glycerol [periplasm]

91. Glycyl-L-glutamine diffusion extracellular to periplasm
   Glycyl-L-glutamine [extracellular] <-> Glycyl-L-glutamine [periplasm]

92. Glycyl-L-glutamine transport via ABC system, periplasmatic
   ATP [cytoplasm] + Glycyl-L-glutamine [periplasm] + H2O [cytoplasm] -> ADP [cytoplasm] + Glycyl-L-glutamine [cytoplasm] + H+ [cytoplasm] + phosphate [cytoplasm]

93. Glycyl-L-glutamate diffusion extracellular to periplasm
   Glycyl-L-glutamate [extracellular] <-> Glycyl-L-glutamate [periplasm]

94. Glycyl-L-glutamate transport via ABC system, periplasmatic
   ATP [cytoplasm] + Glycyl-L-glutamate [periplasm] + H2O [cytoplasm] -> ADP [cytoplasm] + Glycyl-L-glutamate [cytoplasm] + H+ [cytoplasm] + phosphate [cytoplasm]

95. Glycylleucine diffusion extracellular to periplasm
   Glycylleucine [extracellular] <-> Glycylleucine [periplasm]

96. Transport of Glycylleucine by the Apical Pept1 Amino Acid Transporters, periplasmatic
   Glycylleucine [periplasm] + H+ [periplasm] -> Glycylleucine [cytoplasm] + H+ [cytoplasm]

97. Glycyl-L-methionine diffusion extracellular to periplasm
   Glycyl-L-methionine [extracellular] <-> Glycyl-L-methionine [periplasm]

98. Glycyl-L-methionine transport via ABC system, periplasmatic
   ATP [cytoplasm] + Glycyl-L-methionine [periplasm] + H2O [cytoplasm] -> ADP [cytoplasm] + Glycyl-L-methionine [cytoplasm] + H+ [cytoplasm] + phosphate [cytoplasm]

99. Glycylphenylalanine diffusion extracellular to periplasm
   Glycylphenylalanine [extracellular] <-> Glycylphenylalanine [periplasm]

100. Glycyl-L-phenylalanine transport via ABC system, periplasmatic
   ATP [cytoplasm] + Glycylphenylalanine [periplasm] + H2O [cytoplasm] -> ADP [cytoplasm] + Glycylphenylalanine [cytoplasm] + H+ [cytoplasm] + phosphate [cytoplasm]

101. Glycylproline diffusion extracellular to periplasm
   Glycylproline [extracellular] <-> Glycylproline [periplasm]

102. Glycyl-L-proline transport via ABC system, periplasmatic
   ATP [cytoplasm] + Glycylproline [periplasm] + H2O [cytoplasm] -> ADP [cytoplasm] + Glycylproline [cytoplasm] + H+ [cytoplasm] + phosphate [cytoplasm]

103. Glycyl-L-tyrosine diffusion extracellular to periplasm
   Glycyl-L-tyrosine [extracellular] <-> Glycyl-L-tyrosine [periplasm]

104. Glycyl-L-tyrosine transport via ABC system, periplasmatic
   ATP [cytoplasm] + Glycyl-L-tyrosine [periplasm] + H2O [cytoplasm] -> ADP [cytoplasm] + Glycyl-L-tyrosine [cytoplasm] + H+ [cytoplasm] + phosphate [cytoplasm]

105. Glycine diffusion extracellular to periplasm
   Glycine [extracellular] <-> Glycine [periplasm]

106. Water diffusion extracellular to periplasm
   H2O [extracellular] <-> H2O [periplasm]

107. H2O Transport via Diffusion, periplasmatic
   H2O [periplasm] <-> H2O [cytoplasm]

108. Hydrogen sulfide diffusion extracellular to periplasm
   Hydrogen sulfide [extracellular] <-> Hydrogen sulfide [periplasm]

109. h2s transport (diffusion), periplasmatic
   Hydrogen sulfide [periplasm] <-> Hydrogen sulfide [cytoplasm]

110. L-histidine diffusion extracellular to periplasm
   L-histidine [extracellular] <-> L-histidine [periplasm]

111. L-histidine reversible transport via proton symport, periplasmatic
   H+ [periplasm] + L-histidine [periplasm] <-> H+ [cytoplasm] + L-histidine [cytoplasm]

112. Hypoxanthine diffusion extracellular to periplasm
   Hypoxanthine [extracellular] <-> Hypoxanthine [periplasm]

113. Hypoxanthine Transport, periplasmatic
   Hypoxanthine [periplasm] <-> Hypoxanthine [cytoplasm]

114. proton diffusion extracellular to periplasm
   H+ [extracellular] <-> H+ [periplasm]

115. L-isoleucine diffusion extracellular to periplasm
   L-isoleucine [extracellular] <-> L-isoleucine [periplasm]

116. L-isoleucine reversible transport via proton symport, periplasmatic
   H+ [periplasm] + L-isoleucine [periplasm] <-> H+ [cytoplasm] + L-isoleucine [cytoplasm]

117. potassium diffusion extracellular to periplasm
   potassium [extracellular] <-> potassium [periplasm]

118. potassium transport via uniport reversible (facilitated diffusion), periplasmatic
   potassium [periplasm] <-> potassium [cytoplasm]

119. ZN2t4, periplasmatic
   H+ [periplasm] + potassium [periplasm] + Zinc [cytoplasm] <-> H+ [cytoplasm] + potassium [cytoplasm] + Zinc [periplasm]

120. Zinc diffusion extracellular to periplasm
   Zinc [extracellular] <-> Zinc [periplasm]

121. L-lactate diffusion extracellular to periplasm
   L-lactate [extracellular] <-> L-lactate [periplasm]

122. L-Lactate Reversible Transport via Proton Symport, periplasmatic
   H+ [periplasm] + L-lactate [periplasm] <-> H+ [cytoplasm] + L-lactate [cytoplasm]

123. L-leucine diffusion extracellular to periplasm
   L-leucine [extracellular] <-> L-leucine [periplasm]

124. L-leucine reversible transport via proton symport, periplasmatic
   H+ [periplasm] + L-leucine [periplasm] <-> H+ [cytoplasm] + L-leucine [cytoplasm]

125. L-lysine diffusion extracellular to periplasm
   L-lysine [extracellular] <-> L-lysine [periplasm]

126. L-lysine transport out via proton antiport (cytoplasm to extracellular), periplasmatic
   H+ [periplasm] + L-lysine [cytoplasm] -> H+ [cytoplasm] + L-lysine [periplasm]

127. Glycodeoxycholic Acid diffusion extracellular to periplasm
   Glycodeoxycholic Acid [extracellular] <-> Glycodeoxycholic Acid [periplasm]

128. (S)-malate(2-) diffusion extracellular to periplasm
   L-malate [extracellular] <-> L-malate [periplasm]

129. na1[c]/malate symporter, periplasmatic
   L-malate [periplasm] + Sodium [periplasm] <-> L-malate [cytoplasm] + Sodium [cytoplasm]

130. L-malate reversible transport via proton symport, periplasmatic
   H+ [periplasm] + L-malate [periplasm] <-> H+ [cytoplasm] + L-malate [cytoplasm]

131. L-methionyl-L-alanine diffusion extracellular to periplasm
   L-methionyl-L-alanine [extracellular] <-> L-methionyl-L-alanine [periplasm]

132. L-methionyl-L-alanine transport via ABC system, periplasmatic
   ATP [cytoplasm] + H2O [cytoplasm] + L-methionyl-L-alanine [periplasm] -> ADP [cytoplasm] + H+ [cytoplasm] + L-methionyl-L-alanine [cytoplasm] + phosphate [cytoplasm]

133. L-methionine-R-sulfoxide diffusion extracellular to periplasm
   L-methionine-R-sulfoxide [extracellular] <-> L-methionine-R-sulfoxide [periplasm]

134. L-methionine R-oxide transport via ABC system, periplasmatic
   ATP [cytoplasm] + H2O [cytoplasm] + L-methionine-R-sulfoxide [periplasm] -> ADP [cytoplasm] + H+ [cytoplasm] + L-methionine-R-sulfoxide [cytoplasm] + phosphate [cytoplasm]

135. L-Methionine Sulfoxide diffusion extracellular to periplasm
   L-Methionine Sulfoxide [extracellular] <-> L-Methionine Sulfoxide [periplasm]

136. L-methionine S-oxide transport via ABC system, periplasmatic
   ATP [cytoplasm] + H2O [cytoplasm] + L-Methionine Sulfoxide [periplasm] -> ADP [cytoplasm] + H+ [cytoplasm] + L-Methionine Sulfoxide [cytoplasm] + phosphate [cytoplasm]

137. D-Methionine diffusion extracellular to periplasm
   D-Methionine [extracellular] <-> D-Methionine [periplasm]

138. D-methionine transport via ABC system, periplasmatic
   ATP [cytoplasm] + H2O [cytoplasm] + D-Methionine [periplasm] -> ADP [cytoplasm] + H+ [cytoplasm] + D-Methionine [cytoplasm] + phosphate [cytoplasm]

139. L-methionine diffusion extracellular to periplasm
   L-methionine [extracellular] <-> L-methionine [periplasm]

140. L-methionine transport via ABC system, periplasmatic
   ATP [cytoplasm] + H2O [cytoplasm] + L-methionine [periplasm] -> ADP [cytoplasm] + H+ [cytoplasm] + L-methionine [cytoplasm] + phosphate [cytoplasm]

141. magnesium diffusion extracellular to periplasm
   magnesium [extracellular] <-> magnesium [periplasm]

142. magnesium transport via ABC system, periplasmatic
   ATP [cytoplasm] + H2O [cytoplasm] + magnesium [periplasm] -> ADP [cytoplasm] + H+ [cytoplasm] + magnesium [cytoplasm] + phosphate [cytoplasm]

143. magnesium transport in/out via permease (no H+), periplasmatic
   magnesium [cytoplasm] <-> magnesium [periplasm]

144. Menaquinone Secretion/ Uptake (Menaquinone 8), periplasmatic
   Menaquinone 8 [cytoplasm] <-> Menaquinone 8 [periplasm]

145. Menaquinone 8 diffusion extracellular to periplasm
   Menaquinone 8 [extracellular] <-> Menaquinone 8 [periplasm]

146. Mn2+ diffusion extracellular to periplasm
   Mn2+ [extracellular] <-> Mn2+ [periplasm]

147. manganese transport in via proton symport, periplasmatic
   H+ [periplasm] + Mn2+ [periplasm] -> H+ [cytoplasm] + Mn2+ [cytoplasm]

148. Sodium diffusion extracellular to periplasm
   Sodium [extracellular] <-> Sodium [periplasm]

149. Nicotinic acid transport by proton symport reversible, periplasmatic
   H+ [cytoplasm] + Nicotinate [cytoplasm] <-> H+ [periplasm] + Nicotinate [periplasm]

150. Nicotinate diffusion extracellular to periplasm
   Nicotinate [extracellular] <-> Nicotinate [periplasm]

151. nark, periplasmatic
   Nitrite [cytoplasm] -> Nitrite [periplasm]

152. Nitrite diffusion extracellular to periplasm
   Nitrite [extracellular] <-> Nitrite [periplasm]

153. sodium transport out via proton antiport, periplasmatic
   H+ [periplasm] + Sodium [cytoplasm] -> H+ [cytoplasm] + Sodium [periplasm]

154. Nicotinamide transport by proton symport reversible, periplasmatic
   H+ [cytoplasm] + Nicotinamide [cytoplasm] <-> H+ [periplasm] + Nicotinamide [periplasm]

155. Nicotinamide diffusion extracellular to periplasm
   Nicotinamide [extracellular] <-> Nicotinamide [periplasm]

156. Nitrosochloramphenicol diffusion extracellular to periplasm
   Nitrosochloramphenicol [extracellular] <-> Nitrosochloramphenicol [periplasm]

157. Nitrosochloramphenicol transport, reversible, hypothetical reaction, periplasmatic
   Nitrosochloramphenicol [periplasm] <-> Nitrosochloramphenicol [cytoplasm]

158. Transport of Ammonium ion, periplasmatic
   Ammonium [periplasm] <-> Ammonium [cytoplasm]

159. Ammonium diffusion extracellular to periplasm
   Ammonium [extracellular] <-> Ammonium [periplasm]

160. nickel diffusion extracellular to periplasm
   nickel [extracellular] <-> nickel [periplasm]

161. nickel transport via ABC system, periplasmatic
   ATP [cytoplasm] + H2O [cytoplasm] + nickel [periplasm] -> ADP [cytoplasm] + H+ [cytoplasm] + nickel [cytoplasm] + phosphate [cytoplasm]

162. Nitrazepam, Benzalin, Neozepam diffusion extracellular to periplasm
   Nitrazepam, Benzalin, Neozepam [extracellular] <-> Nitrazepam, Benzalin, Neozepam [periplasm]

163. Nitrazepam transport, reversible, hypothetical reaction, periplasmatic
   Nitrazepam, Benzalin, Neozepam [periplasm] <-> Nitrazepam, Benzalin, Neozepam [cytoplasm]

164. O2 transport in via diffusion, periplasmatic
   O2 [periplasm] -> O2 [cytoplasm]

165. O2 diffusion extracellular to periplasm
   O2 [extracellular] <-> O2 [periplasm]

166. Protoheme diffusion extracellular to periplasm
   Protoheme [extracellular] <-> Protoheme [periplasm]

167. Heme transport via ABC system, periplasmatic
   ATP [cytoplasm] + H2O [cytoplasm] + Protoheme [periplasm] -> ADP [cytoplasm] + H+ [cytoplasm] + Protoheme [cytoplasm] + phosphate [cytoplasm]

168. L-phenylalanine diffusion extracellular to periplasm
   L-phenylalanine [extracellular] <-> L-phenylalanine [periplasm]

169. L-phenylalanine reversible transport via proton symport, periplasmatic
   H+ [periplasm] + L-phenylalanine [periplasm] <-> H+ [cytoplasm] + L-phenylalanine [cytoplasm]

170. Pimelate diffusion extracellular to periplasm
   Pimelate [extracellular] <-> Pimelate [periplasm]

171. pimelate transport via diffusion, reversible, periplasmatic
   Pimelate [periplasm] <-> Pimelate [cytoplasm]

172. Transport of Orthophosphate, periplasmatic
   H+ [periplasm] + phosphate [periplasm] <-> H+ [cytoplasm] + phosphate [cytoplasm]

173. hydrogenphosphate diffusion extracellular to periplasm
   phosphate [extracellular] <-> phosphate [periplasm]

174. (R)-Pantothenate diffusion extracellular to periplasm
   (R)-Pantothenate [extracellular] <-> (R)-Pantothenate [periplasm]

175. Pantothenate sodium symporter, periplasmatic
   Sodium [periplasm] + (R)-Pantothenate [periplasm] -> Sodium [cytoplasm] + (R)-Pantothenate [cytoplasm]

176. Diphosphate export via proton symport, periplasmatic
   H+ [cytoplasm] + Diphosphate [cytoplasm] -> H+ [periplasm] + Diphosphate [periplasm]

177. Diphosphate diffusion extracellular to periplasm
   Diphosphate [extracellular] <-> Diphosphate [periplasm]

178. L-proline diffusion extracellular to periplasm
   L-proline [extracellular] <-> L-proline [periplasm]

179. Transport of Proline via Pat4, periplasmatic
   L-proline [periplasm] <-> L-proline [cytoplasm]

180. L-proline transport via ABC system, periplasmatic
   ATP [cytoplasm] + H2O [cytoplasm] + L-proline [periplasm] -> ADP [cytoplasm] + H+ [cytoplasm] + phosphate [cytoplasm] + L-proline [cytoplasm]

181. L proline transport in via proton symport, periplasmatic
   H+ [periplasm] + L-proline [periplasm] -> H+ [cytoplasm] + L-proline [cytoplasm]

182. Na+/Proline-L Symporter, periplasmatic
   Sodium [periplasm] + L-proline [periplasm] -> Sodium [cytoplasm] + L-proline [cytoplasm]

183. Putrescine diffusion extracellular to periplasm
   Putrescine [extracellular] <-> Putrescine [periplasm]

184. putrescine transport in via proton symport, periplasmatic
   H+ [periplasm] + Putrescine [periplasm] -> H+ [cytoplasm] + Putrescine [cytoplasm]

185. Pyridoxine diffusion extracellular to periplasm
   Pyridoxine [extracellular] <-> Pyridoxine [periplasm]

186. Pyridoxine transport via ECF transporter, periplasmatic
   ATP [cytoplasm] + H2O [cytoplasm] + Pyridoxine [periplasm] -> ADP [cytoplasm] + H+ [cytoplasm] + phosphate [cytoplasm] + Pyridoxine [cytoplasm]

187. Pyridoxal diffusion extracellular to periplasm
   Pyridoxal [extracellular] <-> Pyridoxal [periplasm]

188. Pyridoxal transport via ECF transporter, periplasmatic
   ATP [cytoplasm] + H2O [cytoplasm] + Pyridoxal [periplasm] -> ADP [cytoplasm] + H+ [cytoplasm] + phosphate [cytoplasm] + Pyridoxal [cytoplasm]

189. pyruvate diffusion extracellular to periplasm
   Pyruvate [extracellular] <-> Pyruvate [periplasm]

190. Transport of Pyruvate Reversible via Proton Symport, periplasmatic
   H+ [periplasm] + Pyruvate [periplasm] <-> H+ [cytoplasm] + Pyruvate [cytoplasm]

191. Riboflavin diffusion extracellular to periplasm
   Riboflavin [extracellular] <-> Riboflavin [periplasm]

192. riboflavin transport in via proton symport reversible, periplasmatic
   H+ [periplasm] + Riboflavin [periplasm] <-> H+ [cytoplasm] + Riboflavin [cytoplasm]

193. L-serine diffusion extracellular to periplasm
   L-serine [extracellular] <-> L-serine [periplasm]

194. Major Facilitator (Mfs) Tcdb:2.A.18.8.1, periplasmatic
   H+ [periplasm] + L-serine [periplasm] -> H+ [cytoplasm] + L-serine [cytoplasm]

195. Major Facilitator (Mfs) Tcdb:2.A.1.44.1, periplasmatic
   L-serine [periplasm] <-> L-serine [cytoplasm]

196. sulfate diffusion extracellular to periplasm
   sulfate [extracellular] <-> sulfate [periplasm]

197. sulfate transport in via proton symport, periplasmatic
   H+ [periplasm] + sulfate [periplasm] <-> H+ [cytoplasm] + sulfate [cytoplasm]

198. Spermidine diffusion extracellular to periplasm
   Spermidine [extracellular] <-> Spermidine [periplasm]

199. spermidine transport via ABC system, periplasmatic, EC 3.6.3.31
   ATP [cytoplasm] + H2O [cytoplasm] + Spermidine [periplasm] -> ADP [cytoplasm] + H+ [cytoplasm] + phosphate [cytoplasm] + Spermidine [cytoplasm]

200. Succinate diffusion extracellular to periplasm
   Succinate [extracellular] <-> Succinate [periplasm]

201. succinate transport via proton symport, periplasmatic
   H+ [periplasm] + Succinate [periplasm] <-> H+ [cytoplasm] + Succinate [cytoplasm]

202. Taurine diffusion extracellular to periplasm
   Taurine [extracellular] <-> Taurine [periplasm]

203. Taurocholate diffusion extracellular to periplasm
   taurocholate [extracellular] <-> taurocholate [periplasm]

204. taurochenodeoxycholate diffusion extracellular to periplasm
   taurochenodeoxycholate [extracellular] <-> taurochenodeoxycholate [periplasm]

205. Taurodeoxycholic acid diffusion extracellular to periplasm
   Taurodeoxycholic acid [extracellular] <-> Taurodeoxycholic acid [periplasm]

206. Thiamin diffusion extracellular to periplasm
   Thiamin [extracellular] <-> Thiamin [periplasm]

207. Thiamine Transport in via Proton Antiport, periplasmatic
   H+ [cytoplasm] + Thiamin [periplasm] <-> H+ [periplasm] + Thiamin [cytoplasm]

208. Thymidine diffusion extracellular to periplasm
   Thymidine [extracellular] <-> Thymidine [periplasm]

209. Thymidine Transport in via Proton Symport Reversible, periplasmatic
   H+ [periplasm] + Thymidine [periplasm] <-> H+ [cytoplasm] + Thymidine [cytoplasm]

210. Urea diffusion extracellular to periplasm
   Urea [extracellular] <-> Urea [periplasm]

211. Urea Transport via Facilitate Diffusion, periplasmatic
   Urea [periplasm] <-> Urea [cytoplasm]

212. L-valine diffusion extracellular to periplasm
   L-valine [extracellular] <-> L-valine [periplasm]

213. L-valine reversible transport via proton symport, periplasmatic
   H+ [periplasm] + L-valine [periplasm] <-> H+ [cytoplasm] + L-valine [cytoplasm]

Subsystem: Transport, periplasmatic